Transport in Actinomyces meyeri W712
Subsystem of EMBL GEMs Actinomyces meyeri W712, a genome-scale metabolic model of Actinomyces meyeri W712. It holds 69 reactions and 46 genes.
The model file names no subsystems; reactions are grouped by the subsystem or pathway that their identifiers have in BiGG, VMH, KEGG or MetaCyc, so a group may be only a fragment of its pathway.

reaction | equation | compartment | EC | gene rule | PMID
2 Phosphoglycolate transport inout via proton symport | H+ [extracellular space] + 2-Phosphoglycolate [extracellular space] <=> 2-Phosphoglycolate [cytosol] + H+ [cytosol] | several | - | - | -
4-hydroxy-L-threonine transport | 4-Hydroxy-L-threonine [extracellular space] <=> 4-Hydroxy-L-threonine [periplasm] | several | - | - | -
L arabinitol transport via passive diffusion | L Arabinitol [extracellular space] <=> L Arabinitol [cytosol] | several | - | - | -
4 aminobenzoate extracellular to cytosol | 4-Aminobenzoate [extracellular space] <=> 4-Aminobenzoate [cytosol] | several | - | - | -
N acetyl D mannosamine proton symport | N-Acetyl-D-mannosamine [extracellular space] + H+ [extracellular space] => N-Acetyl-D-mannosamine [cytosol] + H+ [cytosol] | several | - | - | -
Adenosine transport in via proton symport | Adenosine [extracellular space] + H+ [extracellular space] => Adenosine [cytosol] + H+ [cytosol] | several | - | WP_082175993.1 | -
L asparagine reversible transport via proton symport | L-Asparagine [extracellular space] + H+ [extracellular space] <=> L-Asparagine [cytosol] + H+ [cytosol] | several | - | WP_050695124.1 | -
Beta Alanine transport in via proton symport | Beta-Alanine [extracellular space] + H+ [extracellular space] => Beta-Alanine [cytosol] + H+ [cytosol] | several | - | WP_082175919.1 | -
R R  butanediol transport | R R 2 3 Butanediol [cytosol] <=> R R 2 3 Butanediol [extracellular space] | several | - | - | -
Cadminum transport out via antiport | Cadmium [cytosol] + H+ [extracellular space] + Potassium [extracellular space] => H+ [cytosol] + Potassium [cytosol] + Cadmium [extracellular space] | several | - | - | -
Choline transport via ABC system | ATP [cytosol] + H2O [cytosol] + Choline [extracellular space] => ADP [cytosol] + Choline [cytosol] + H+ [cytosol] + Phosphate [cytosol] | several | - | WP_050695388.1 and WP_050695389.1 and WP_050695390.1 and WP_050695391.1 | -
Choline sulfate transport in via ABC system | ATP [cytosol] + H2O [cytosol] + Choline sulfate [extracellular space] => ADP [cytosol] + H+ [cytosol] + Phosphate [cytosol] + Choline sulfate [cytosol] | several | - | - | -
CMP transport inout via proton symport | CMP [extracellular space] + H+ [extracellular space] <=> CMP [cytosol] + H+ [cytosol] | several | - | - | -
Cobalt (Co+2) transport via diffusion (extracellular to cytoplasm) | Co2+ [cytosol] <=> Co2+ [extracellular space] | several | - | - | -
Cytosine transport in via proton symport | Cytosine [extracellular space] + H+ [extracellular space] => Cytosine [cytosol] + H+ [cytosol] | several | - | WP_082175993.1 | -
D-alanine transport via proton symport | D-Alanine [extracellular space] + H+ [extracellular space] <=> D-Alanine [cytosol] + H+ [cytosol] | several | - | WP_050695195.1 or WP_050695560.1 | -
Dodecanoate transport via proton symport | Dodecanoate (n-C12:0) [periplasm] + H+ [periplasm] => Dodecanoate (n-C12:0) [cytosol] + H+ [cytosol] | several | - | - | -
Dextrin transport in via proton symport | H+ [extracellular space] + Dextrin [extracellular space] => H+ [cytosol] + Dextrin [cytosol] | several | - | - | -
Dipeptide transport via ABC system  cgly | ATP [cytosol] + H2O [cytosol] + Cys-Gly [extracellular space] => ADP [cytosol] + Cys-Gly [cytosol] + H+ [cytosol] + Phosphate [cytosol] | several | - | WP_050694485.1 and WP_050694486.1 and WP_050694487.1 and WP_050695392.1 | -
D-serine transport via proton symport | H+ [extracellular space] + D-Serine [extracellular space] <=> H+ [cytosol] + D-Serine [cytosol] | several | - | WP_050695560.1 | -
Iron (II) transport via ABC system | ATP [cytosol] + H2O [cytosol] + Fe2+ [extracellular space] => ADP [cytosol] + Fe2+ [cytosol] + H+ [cytosol] + Phosphate [cytosol] | several | - | WP_050694615.1 or (WP_050695213.1 and WP_050695214.1) | -
Iron (III) transport via ABC system | ATP [cytosol] + H2O [cytosol] + Fe3+ [extracellular space] => ADP [cytosol] + Fe3+ [cytosol] + H+ [cytosol] + Phosphate [cytosol] | several | 3.6.3.30 | (WP_050695213.1 and WP_050695214.1) or (WP_050695472.1 and WP_050695473.1 and WP_050695474.1) | -
Folate transport via proton simport | H+ [extracellular space] + Folate [extracellular space] <=> H+ [cytosol] + Folate [cytosol] | several | - | - | -
D-fructose transport in via proton symport (periplasm) | D-Fructose [periplasm] + H+ [periplasm] => D-Fructose [cytosol] + H+ [cytosol] | several | - | WP_050694642.1 | -
D galactose transport in via proton symport | D-Galactose [extracellular space] + H+ [extracellular space] => D-Galactose [cytosol] + H+ [cytosol] | several | - | WP_050694379.1 | -
Galactitol transport via PEP:Pyr PTS | Phosphoenolpyruvate [cytosol] + Galactitol [extracellular space] => Galactitol 1-phosphate [cytosol] + Pyruvate [cytosol] | several | - | - | -
D-glucose transport via ABC system | ATP [cytosol] + H2O [cytosol] + D-Glucose [extracellular space] => ADP [cytosol] + D-Glucose [cytosol] + H+ [cytosol] + Phosphate [cytosol] | several | 3.6.3.17 | WP_050694246.1 and WP_050694430.1 and WP_050695722.1 | -
D-glucuronate transport via proton symport, reversible | D-Glucuronate [extracellular space] + H+ [extracellular space] <=> D-Glucuronate [cytosol] + H+ [cytosol] | several | - | - | -
L-glutamate transport via ABC system | ATP [cytosol] + H2O [cytosol] + L-Glutamate [extracellular space] => ADP [cytosol] + L-Glutamate [cytosol] + H+ [cytosol] + Phosphate [cytosol] | several | 3.6.3.21 | - | -
Glycine betaine transport via ABC system | ATP [cytosol] + H2O [cytosol] + Glycine betaine [extracellular space] => ADP [cytosol] + Glycine betaine [cytosol] + H+ [cytosol] + Phosphate [cytosol] | several | - | WP_050695388.1 and WP_050695389.1 and WP_050695390.1 and WP_050695391.1 | -
Glycine betaine transport via proton symport, reversible | Glycine betaine [extracellular space] + H+ [extracellular space] <=> Glycine betaine [cytosol] + H+ [cytosol] | several | - | - | -
Glycogen transport in | Glycogen [extracellular space] => Glycogen [cytosol] | several | - | - | -
Glycerol transport via uniport (facilitated diffusion) | Glycerol [extracellular space] => Glycerol [cytosol] | several | - | WP_050694261.1 | -
Hexadecanoate transport via proton symport | H+ [periplasm] + Hexadecanoate (n-C16:0) [periplasm] => H+ [cytosol] + Hexadecanoate (n-C16:0) [cytosol] | several | - | - | -
L histidine reversible transport via proton symport | H+ [extracellular space] + L-Histidine [extracellular space] <=> H+ [cytosol] + L-Histidine [cytosol] | several | - | - | -
Indoleacetaldehyde transport  extracellular | Indole 3 acetaldehyde [cytosol] <=> Indole 3 acetaldehyde [extracellular space] | several | - | - | -
L isoleucine reversible transport via proton symport | H+ [extracellular space] + L-Isoleucine [extracellular space] <=> H+ [cytosol] + L-Isoleucine [cytosol] | several | - | WP_074632558.1 | -
Inosine transport in via proton symport | H+ [extracellular space] + Inosine [extracellular space] => H+ [cytosol] + Inosine [cytosol] | several | - | WP_082175993.1 | -
Inositol transport in via proton symport | H+ [extracellular space] + Myo-Inositol [extracellular space] <=> H+ [cytosol] + Myo-Inositol [cytosol] | several | - | WP_050695553.1 | -
L leucine reversible transport via proton symport | H+ [extracellular space] + L-Leucine [extracellular space] <=> H+ [cytosol] + L-Leucine [cytosol] | several | - | WP_074632558.1 | -
L-leucine transport in via sodium symport | L-Leucine [periplasm] + Sodium [periplasm] <=> L-Leucine [cytosol] + Sodium [cytosol] | several | - | - | -
Maltose transport via ABC system | ATP [cytosol] + H2O [cytosol] + Maltose [extracellular space] => ADP [cytosol] + H+ [cytosol] + Maltose [cytosol] + Phosphate [cytosol] | several | 3.6.3.19 | WP_050694246.1 and WP_050694430.1 and WP_050695722.1 | -
MALTHPabc | ATP [cytosol] + H2O [cytosol] + Maltoheptaose [extracellular space] => ADP [cytosol] + H+ [cytosol] + Maltoheptaose [cytosol] + Phosphate [cytosol] | several | - | WP_050694246.1 and WP_050694430.1 and WP_050695722.1 | -
L-methionine transport via ABC system | ATP [cytosol] + H2O [cytosol] + L-Methionine [extracellular space] => ADP [cytosol] + H+ [cytosol] + L-Methionine [cytosol] + Phosphate [cytosol] | several | - | WP_050695378.1 and WP_050695379.1 and WP_050695380.1 | -
Magnesium transport in/out via permease (no H+) | Magnesium [extracellular space] => Magnesium [cytosol] | several | - | WP_050695128.1 | -
Manganese transport via ABC system | ATP [cytosol] + H2O [cytosol] + Mn2+ [extracellular space] => ADP [cytosol] + H+ [cytosol] + Mn2+ [cytosol] + Phosphate [cytosol] | several | 3.6.3.35 | WP_050694675.1 and WP_050695014.1 | -
Molybdate transport via ABC system | ATP [cytosol] + H2O [cytosol] + Molybdate [extracellular space] => ADP [cytosol] + H+ [cytosol] + Molybdate [cytosol] + Phosphate [cytosol] | several | 3.6.3.29 | WP_050695855.1 | -
Sodium proton antiporter (H:NA is 2) | Sodium [cytosol] + 2 H+ [extracellular space] => 2 H+ [cytosol] + Sodium [extracellular space] | several | - | WP_050694954.1 | -
Nickel transport via ABC system | ATP [cytosol] + H2O [cytosol] + Nickel [extracellular space] => ADP [cytosol] + H+ [cytosol] + Nickel [cytosol] + Phosphate [cytosol] | several | 3.6.3.24 | - | -
Nitrate transport in via nitrite antiport | Nitrite [cytosol] + Nitrate [extracellular space] => Nitrate [cytosol] + Nitrite [extracellular space] | several | - | WP_050695337.1 | -
Octadecanoate transport via proton symport | H+ [periplasm] + Octadecanoate (n-C18:0) [periplasm] => H+ [cytosol] + Octadecanoate (n-C18:0) [cytosol] | several | - | - | -
L-proline transport via ABC system | ATP [cytosol] + H2O [cytosol] + L-Proline [extracellular space] => ADP [cytosol] + H+ [cytosol] + Phosphate [cytosol] + L-Proline [cytosol] | several | - | WP_050695388.1 and WP_050695389.1 and WP_050695390.1 and WP_050695391.1 | -
Raffinose transport in via proton symport | H+ [extracellular space] + Raffinose [extracellular space] => H+ [cytosol] + Raffinose [cytosol] | several | - | - | -
D-ribose transport via ABC system | ATP [cytosol] + H2O [cytosol] + D-Ribose [extracellular space] => ADP [cytosol] + H+ [cytosol] + Phosphate [cytosol] + D-Ribose [cytosol] | several | 3.6.3.17 | (WP_050694246.1 and WP_050694430.1 and WP_050695722.1) or (WP_050695208.1 and WP_050695209.1 and WP_050695528.1) | -
Riboflavin transport in via proton symport | H+ [extracellular space] + Riboflavin [extracellular space] => H+ [cytosol] + Riboflavin [cytosol] | several | - | - | -
L serine reversible transport via proton symport | H+ [extracellular space] + L-Serine [extracellular space] <=> H+ [cytosol] + L-Serine [cytosol] | several | - | WP_050695560.1 | -
Sulfur diffusion | Sulfur [extracellular space] <=> Sulfur [cytosol] | several | - | none (spontaneous) | -
Sucrose transport via PEP:Pyr PTS | Phosphoenolpyruvate [cytosol] + Sucrose [extracellular space] => Pyruvate [cytosol] + Sucrose 6-phosphate [cytosol] | several | - | WP_050695185.1 | -
L threonine reversible transport via proton symport | H+ [extracellular space] + L-Threonine [extracellular space] <=> H+ [cytosol] + L-Threonine [cytosol] | several | - | WP_050695725.1 | -
Trehalose  transport via ABC system | ATP [cytosol] + H2O [cytosol] + Trehalose [extracellular space] => ADP [cytosol] + H+ [cytosol] + Phosphate [cytosol] + Trehalose [cytosol] | several | - | WP_050694246.1 and WP_050694430.1 and WP_050695722.1 | -
L tryptophan reversible transport via proton symport | H+ [extracellular space] + L-Tryptophan [extracellular space] <=> H+ [cytosol] + L-Tryptophan [cytosol] | several | - | - | -
Tetradecanoate transport via proton symport | H+ [periplasm] + Tetradecanoate (n-C14:0) [periplasm] => H+ [cytosol] + Tetradecanoate (n-C14:0) [cytosol] | several | - | - | -
Uracil transport in via proton symport | H+ [extracellular space] + Uracil [extracellular space] => H+ [cytosol] + Uracil [cytosol] | several | - | WP_050695386.1 | -
L valine reversible transport via proton symport | H+ [extracellular space] + L-Valine [extracellular space] <=> H+ [cytosol] + L-Valine [cytosol] | several | - | WP_074632558.1 | -
D-xylose transport via ABC system | ATP [cytosol] + H2O [cytosol] + D-Xylose [extracellular space] => ADP [cytosol] + H+ [cytosol] + Phosphate [cytosol] + D-Xylose [cytosol] | several | - | (WP_050694246.1 and WP_050694430.1 and WP_050695722.1) or (WP_050695543.1 and WP_050695544.1 and WP_050695545.1) | -
D-xylose transport in via proton symport | H+ [extracellular space] + D-Xylose [extracellular space] => H+ [cytosol] + D-Xylose [cytosol] | several | - | WP_050694379.1 or WP_050694642.1 | -
Zinc transport via ABC system | ATP [cytosol] + H2O [cytosol] + Zinc [extracellular space] => ADP [cytosol] + H+ [cytosol] + Phosphate [cytosol] + Zinc [cytosol] | several | 3.6.3.5 | WP_050694675.1 and WP_050695014.1 | -
Copper transport via ABC system | ATP [cytosol] + H2O [cytosol] + Cu2+ [extracellular space] => ADP [cytosol] + Cu2+ [cytosol] + H+ [cytosol] + Phosphate [cytosol] | several | 3.6.3.4 | WP_082175954.1 | -
Copper export via ATPase | ATP [cytosol] + Cu2+ [cytosol] + H2O [cytosol] => ADP [cytosol] + H+ [cytosol] + Phosphate [cytosol] + Cu2+ [extracellular space] | several | 3.6.3.4 | WP_082175954.1 | -

Genes: WP_082175993.1, WP_050695124.1, WP_082175919.1, WP_050695388.1, WP_050695389.1, WP_050695390.1, WP_050695391.1, WP_082175954.1, WP_050695195.1, WP_050695560.1, WP_050694485.1, WP_050694486.1, WP_050694487.1, WP_050695392.1, WP_050694615.1, WP_050695213.1, WP_050695214.1, WP_050695472.1, WP_050695473.1, WP_050695474.1, WP_050694642.1, WP_050694379.1, WP_050694246.1, WP_050694430.1, WP_050695722.1, WP_050694261.1, WP_074632558.1, WP_050695553.1, WP_050695378.1, WP_050695379.1, WP_050695380.1, WP_050695128.1, WP_050694675.1, WP_050695014.1, WP_050695855.1, WP_050694954.1, WP_050695337.1, WP_050695208.1, WP_050695209.1, WP_050695528.1, WP_050695185.1, WP_050695725.1, WP_050695386.1, WP_050695543.1, WP_050695544.1, WP_050695545.1